One subsystem of Generated from BioCyc Pathway/Genome Database (SystemsBioinformatics/pub-data), a genome-scale metabolic model of Lactiplantibacillus plantarum WCFS1: 5 reactions and 1 gene.
The model file names no subsystems; reactions are grouped by the subsystem or pathway that their identifiers have in BiGG, VMH, KEGG or MetaCyc, so a group may be only a fragment of its pathway.

1. RXN-17875, EC 3.4.11.18
   an N-terminal-L-methionyl-glycyl-[protein] + H2O -> an N-terminal glycyl-[protein] + L-methionine  (CCO-CYTOSOL)
   Genes: lp_0257

2. RXN-17877, EC 3.4.11.18
   an N-terminal-L-methionyl-L-threonyl-[protein] + H2O -> an N-terminal L-threonyl-[protein] + L-methionine  (CCO-CYTOSOL)
   Genes: lp_0257

3. RXN-17878, EC 3.4.11.18
   an N-terminal-L-methionyl-L-valyl-[protein] + H2O -> an N-terminal L-valyl-[protein] + L-methionine  (CCO-CYTOSOL)
   Genes: lp_0257

4. RXN-17873, EC 3.4.11.18
   an N-terminal-L-methionyl-L-alanyl-[protein] + H2O -> an N-terminal L-alanyl-[protein] + L-methionine  (CCO-CYTOSOL)
   Genes: lp_0257

5. RXN-17876, EC 3.4.11.18
   an N-terminal-L-methionyl-L-seryl-[protein] + H2O -> an N-terminal L-seryl-[protein] + L-methionine  (CCO-CYTOSOL)
   Genes: lp_0257

Subsystem: Ac/N-end rule pathway